Starch and sucrose metabolism in Actinobacillus pleuropneumoniae serovar 10 str D13039
Subsystem of AGORA2 Actinobacillus pleuropneumoniae serovar 10 str D13039, a genome-scale metabolic model of Actinobacillus pleuropneumoniae serovar 10 str D13039, version 2.01. It holds 16 reactions and 11 genes.

1. Amylomaltase (maltotriose), EC 2.4.1.25
   Maltose + maltotriose -> D-glucose + Maltotetraose  (cytosol)
   Genes: APPSER10_RS06300

2. Sucrose:sucrose 1F-beta-D-fructosyltransferase
   2 Sucrose <-> 1F-beta-D-Fructosylsucrose + D-glucose  (cytosol)
   Genes: WP_026042304.1

3. Amylomaltase (maltotetraose), EC 2.4.1.25
   Maltose + Maltotetraose -> D-glucose + maltopentaose  (cytosol)
   Genes: APPSER10_RS06300

4. Amylomaltase (maltopentaose), EC 2.4.1.25
   Maltose + maltopentaose -> D-glucose + Maltohexaose  (cytosol)
   Genes: APPSER10_RS06300

5. Amylomaltase (maltohexaose), EC 2.4.1.25
   Maltose + Maltohexaose -> D-glucose + maltoheptaose  (cytosol)
   Genes: APPSER10_RS06300

6. Maltodextrin phosphorylase (maltoheptaose), EC 2.4.1.1
   maltoheptaose + phosphate <-> D-Glucose 1-phosphate + Maltohexaose  (cytosol)
   Genes: APPSER10_RS06260

7. 3 phospho D glyceroyl phosphate alpha D glucose 1 phosphate 6 phosphotransferase
   3-Phospho-D-glyceroyl phosphate + D-Glucose 1-phosphate -> 3-Phospho-D-glycerate + Alpha-D-Glucose 1,6-bisphosphate  (cytosol)
   Genes: APPSER10_RS05720

8. D Glucose 1 phosphate D glucose 1 phosphate 6 phosphotransferase irreversible
   2 D-Glucose 1-phosphate + H+ -> Alpha-D-Glucose 1,6-bisphosphate + D-glucose  (cytosol)
   Genes: WP_005612375.1

9. Maltodextrin phosphorylase (maltopentaose), EC 2.4.1.1
   maltopentaose + phosphate <-> D-Glucose 1-phosphate + Maltotetraose  (cytosol)
   Genes: APPSER10_RS06260

10. Maltodextrin phosphorylase (maltohexaose), EC 2.4.1.1
   Maltohexaose + phosphate <-> D-Glucose 1-phosphate + maltopentaose  (cytosol)
   Genes: APPSER10_RS06260

11. beta-glucoside kinase, cellobiose kinase
   ATP + cellobiose -> 6-Phospho-beta-D-glucosyl-(1,4)-D-glucose + ADP + H+  (cytosol)
   Genes: APPSER10_RS00755

12. beta-fructofuranosidase, EC 3.2.1.26
   H2O + Sucrose 6-phosphate -> D-Fructose + D-Glucose 6-phosphate  (cytosol)

13. glycogen synthase (ADPGlc), EC 2.4.1.21
   ADP alpha-D-glucoside(2-) -> ADP + Glycogen + H+  (cytosol)
   Genes: APPSER10_RS01945

14. glycogen phosphorylase
   Glycogen + phosphate -> D-Glucose 1-phosphate  (cytosol)
   Genes: APPSER10_RS06260 or (APPSER10_RS01950 or DRF63_RS01875 [WP_005596322.1] or glgP [WP_005598208.1])

15. maltose-6-phosphate hydrolase, EC 3.2.1.122
   H2O + Maltose 6-phosphate -> D-Glucose 6-phosphate + D-glucose  (cytosol)

16. UDPglucose Pyrophosphohydrolase, EC 3.6.1.45, 3.6.1.8, 3.6.1.9
   H2O + UDPglucose -> D-Glucose 1-phosphate + 2 H+ + UMP  (cytosol)
   Genes: APPSER10_RS03860

Genes: APPSER10_RS06300, APPSER10_RS00755, APPSER10_RS05720, WP_005612375.1, APPSER10_RS06260, APPSER10_RS01950, DRF63_RS01875, glgP, APPSER10_RS01945, WP_026042304.1, APPSER10_RS03860